23974 (SBRG/Pseudomonas_putida_GEMs): Inorganic Ion Transport and Metabolism
Organism: an organism or community that the file does not name
75 reactions and 82 genes.
The model file names no subsystems; reactions are grouped by the subsystem or pathway that their identifiers have in BiGG, VMH, KEGG or MetaCyc, so a group may be only a fragment of its pathway.

1. silver transport out via proton antiport (AGt3)
   Silver [cytosol] + H+ [extracellular space] -> Silver [extracellular space] + H+ [cytosol]
   Genes: PP_5385 and PP_5386 and PP_5387 and PP_5388

2. aerobactin reductase (ARBTNR1)
   2 Aerobactin + FADH2 -> 2 Aerobactin minus Fe3 + FAD + 2 Fe2+ + 2 H+  (cytosol)

3. aerobactin secretion to periplasm (ARBTNtpp)
   Aerobactin minus Fe3 [cytosol] + H+ [compartment p] -> Aerobactin minus Fe3 [compartment p] + H+ [cytosol]

4. iron Fe2 transport out via proton antiport periplasm (FE2t3pp)
   Fe2+ [cytosol] + H+ [compartment p] -> Fe2+ [compartment p] + H+ [cytosol]
   Genes: PP_4774

5. ferroxidase (FEROpp), EC 1.16.3.1
   4 Fe2+ + 4 H+ + O2 -> 4 Iron (Fe3+) + 2 H2O  (compartment p)
   Genes: PP_5380 or PP_2205 or PP_1082

6. iron III transport via ABC system periplasm to cytoplasm (FE3abcpp), EC 3.6.3.30
   ATP [cytosol] + Iron (Fe3+) [compartment p] + H2O [cytosol] -> ADP [cytosol] + Iron (Fe3+) [cytosol] + H+ [cytosol] + Phosphate [cytosol]
   Genes: (PP_4881 and PP_4882 and PP_1078) or (PP_5196 and PP_5195 and PP_1078)

7. aerobactin reductase (ARBTNR2)
   2 Aerobactin + Reduced FMN -> 2 Aerobactin minus Fe3 + 2 Fe2+ + FMN + 2 H+  (cytosol)

8. aerobactin Fe loading reaction spontaneous (ARBTNexs)
   Aerobactin minus Fe3 + Iron (Fe3+) -> Aerobactin  (extracellular space)
   Genes: PP_s0001

9. calcium sodium antiporter 11 (CAt6pp)
   Calcium [cytosol] + Sodium [compartment p] <-> Calcium [compartment p] + Sodium [cytosol]
   Genes: PP_0928

10. chloride transport out via proton antiport 21 periplasm (CLt3_2pp)
   2 Chloride [compartment p] + H+ [cytosol] -> 2 Chloride [cytosol] + H+ [compartment p]
   Genes: PP_3959

11. FMNH2 dependent monooxygenase (FDMO), EC 1.14.14.5
   Reduced FMN + Isethionic acid + O2 -> FMN + Glycolaldehyde + H2O + H+ + Sulfite  (cytosol)
   Genes: PP_0238
   MetaNetX MNXR99486

12. FMNH2 dependent monooxygenase methanesulfonate (FDMO2), EC 1.14.14.34, 1.14.14.5, 1.14.14.
   Reduced FMN + Methanesulfonate + O2 -> Formaldehyde + FMN + H2O + H+ + Sulfite  (cytosol)
   Genes: PP_0238
   MetaNetX MNXR99488

13. FMNH2 dependent monooxygenase ethanesulfonate (FDMO3)
   Ethanesulfonate + Reduced FMN + O2 -> Acetaldehyde + FMN + H2O + H+ + Sulfite  (cytosol)
   Genes: PP_0238
   MetaNetX MNXR99490

14. FMNH2 dependent monooxygenase butanesulfonate (FDMO4), EC 1.14.14.5
   Butanesulfonate + Reduced FMN + O2 -> Butanal + FMN + H2O + H+ + Sulfite  (cytosol)
   Genes: PP_0238
   MetaNetX MNXR99492

15. FMNH2 dependent monooxygenase sulfoacetate (FDMO6)
   Reduced FMN + O2 + Sulfoacetate -> FMN + Glyoxylate + H2O + H+ + Sulfite  (cytosol)
   Genes: PP_0238
   MetaNetX MNXR99496

16. iron transport from ferric dicitrate via ABC system periplasm (FE3DCITabcpp)
   ATP [cytosol] + Fe(III)dicitrate [compartment p] + H2O [cytosol] -> ADP [cytosol] + 2 Citrate [cytosol] + Iron (Fe3+) [cytosol] + H+ [cytosol] + Phosphate [cytosol]
   Genes: PP_2417 and PP_2416 and PP_2418

17. ferrichrome transport via ABC system periplasm (FECRMabcpp), EC 3.6.3.34
   ATP [cytosol] + Ferrichrome [compartment p] + H2O [cytosol] -> ADP [cytosol] + Ferrichrome [cytosol] + H+ [cytosol] + Phosphate [cytosol]
   Genes: PP_2417 and PP_2416 and PP_2418

18. Ferrichrome reductase (FECRMR1)
   FADH2 + 2 Ferrichrome -> FAD + 2 Fe2+ + 2 Ferrichrome minus Fe(III) + 2 H+  (cytosol)

19. ferrichrome minus Fe secretion to periplasm (FECRMUtpp)
   Ferrichrome minus Fe(III) [cytosol] + H+ [compartment p] -> Ferrichrome minus Fe(III) [compartment p] + H+ [cytosol]

20. ferrichrome minus Fe secretion to extracellular (FECRMUtex)
   Ferrichrome minus Fe(III) [compartment p] + H+ [compartment p] -> Ferrichrome minus Fe(III) [extracellular space] + H+ [cytosol]

21. ferrichrome Fe III loading reaction spontaneous (FECRMexs)
   Iron (Fe3+) + Ferrichrome minus Fe(III) -> Ferrichrome  (extracellular space)
   Genes: PP_s0001

22. Ferrichrome reductase (FECRMR2)
   2 Ferrichrome + Reduced FMN -> 2 Fe2+ + 2 Ferrichrome minus Fe(III) + FMN + 2 H+  (cytosol)

23. Fe enterobactin transport via ABC system periplasm (FEENTERabcpp), EC 3.6.3.34
   ATP [cytosol] + Fe-enterobactin [compartment p] + H2O [cytosol] -> ADP [cytosol] + Fe-enterobactin [cytosol] + H+ [cytosol] + Phosphate [cytosol]
   MetaNetX MNXR99546

24. Fe enterobactin reduction Fe III unloading (FEENTERR1)
   FADH2 + 2 Fe-enterobactin -> 2 Enterochelin + FAD + 2 Fe2+ + 2 H+  (cytosol)
   MetaNetX MNXR99543

25. Fe enterobactin reduction Fe III unloading (FEENTERR2)
   2 Fe-enterobactin + Reduced FMN -> 2 Enterochelin + 2 Fe2+ + FMN + 2 H+  (cytosol)
   MetaNetX MNXR99544

26. enterochelin transport secretion periplasm (FEENTERtex)
   Enterochelin [compartment p] + H+ [compartment p] -> Enterochelin [extracellular space] + H+ [cytosol]

27. enterobactin Fe III binding spontaneous (FEENTERexs)
   Enterochelin + Iron (Fe3+) -> Fe-enterobactin  (extracellular space)
   Genes: PP_s0001
   MetaNetX MNXR99547

28. ferroxamine transport via ABC system periplasm (FEOXAMabcpp)
   ATP [cytosol] + Generic ferrioxamine-Fe-III [compartment p] + H2O [cytosol] -> ADP [cytosol] + Generic ferrioxamine-Fe-III [cytosol] + H+ [cytosol] + Phosphate [cytosol]
   Genes: PP_2417 and PP_2416 and PP_2418
   MetaNetX MNXR99556

29. ferroxamine reductase (FEOXAMR1)
   FADH2 + 2 Generic ferrioxamine-Fe-III -> FAD + 2 Fe2+ + 2 Ferroxamine minus Fe(3) + 2 H+  (cytosol)
   MetaNetX MNXR99551

30. ferroxamine minus Fe3 secretion to periplasm (FEOXAMUtpp)
   Ferroxamine minus Fe(3) [cytosol] + H+ [compartment p] -> Ferroxamine minus Fe(3) [compartment p] + H+ [cytosol]

31. ferroxamine minus Fe3 secretion to extracellular (FEOXAMUtex)
   Ferroxamine minus Fe(3) [compartment p] + H+ [compartment p] -> Ferroxamine minus Fe(3) [extracellular space] + H+ [cytosol]

32. ferroxamine Fe3 loading reaction spontaneous (FEOXAMexs)
   Iron (Fe3+) + Ferroxamine minus Fe(3) -> Generic ferrioxamine-Fe-III  (extracellular space)
   Genes: PP_s0001
   MetaNetX MNXR99557

33. ferroxamine reductase (FEOXAMR2)
   2 Generic ferrioxamine-Fe-III + Reduced FMN -> 2 Fe2+ + 2 Ferroxamine minus Fe(3) + FMN + 2 H+  (cytosol)
   MetaNetX MNXR99552

34. Hydrogen sulfide oxidation (H2SO)
   Hydrogen sulfide + 2 O2 -> 2 H+ + Sulfate  (cytosol)
   Genes: PP_s0001
   MetaNetX MNXR115955

35. mercury Hg2 transport out via proton antiport periplasm (HG2t3pp)
   H+ [compartment p] + Mercury charged 2 [cytosol] -> H+ [cytosol] + Mercury charged 2 [compartment p]
   Genes: PP_4774

36. magnesium 2 transport in via diffusion (MG2tpp)
   Magnesium [compartment p] -> Magnesium [cytosol]
   Genes: PP_4471 or PP_1843

37. Magnesium Mg2 ABC transporter ubtake periplasm (MG2uabcpp), EC 3.6.3.2
   ATP [cytosol] + H2O [cytosol] + Magnesium [compartment p] -> ADP [cytosol] + H+ [cytosol] + Magnesium [cytosol] + Phosphate [cytosol]
   Genes: PP_2645

38. molybdate transport via ABC system periplasm (MOBDabcpp), EC 3.6.3.29
   ATP [cytosol] + H2O [cytosol] + Molybdate [compartment p] -> ADP [cytosol] + H+ [cytosol] + Molybdate [cytosol] + Phosphate [cytosol]
   Genes: PP_3828 and PP_3829 and PP_3830

39. sodium proton antiporter HNA is 15 periplasm (NAt3_1p5pp)
   3 H+ [compartment p] + 2 Sodium [cytosol] -> 3 H+ [cytosol] + 2 Sodium [compartment p]
   Genes: PP_4031

40. sodium proton antiporter HNA is 2 periplasm (NAt3_2pp)
   2 H+ [compartment p] + Sodium [cytosol] -> 2 H+ [cytosol] + Sodium [compartment p]
   Genes: PP_1132 or PP_3958

41. sodium transport out via proton antiport cytoplasm to periplasm (NAt3pp)
   H+ [compartment p] + Sodium [cytosol] -> H+ [cytosol] + Sodium [compartment p]
   Genes: PP_2230 and PP_2229 and PP_2228 and PP_2227 and PP_2226 and PP_2225

42. ammonia reversible transport periplasm (NH4tpp)
   Ammonium [compartment p] <-> Ammonium [cytosol]
   Genes: PP_5233 or PP_2106

43. nitrite transport in via proton symport reversible periplasm (NO2t2rpp)
   H+ [compartment p] + Nitrite [compartment p] <-> H+ [cytosol] + Nitrite [cytosol]
   Genes: yfdC [PP_1156] or PP_2092

44. NO transport diffusion (NOtpp)
   Nitric oxide [compartment p] <-> Nitric oxide [cytosol]

45. o2 transport via diffusion periplasm (O2tpp)
   O2 [compartment p] <-> O2 [cytosol]
   Genes: PP_s0001

46. phosphate reversible transport via symport periplasm (PIt2rpp)
   H+ [compartment p] + Phosphate [compartment p] <-> H+ [cytosol] + Phosphate [cytosol]
   Genes: PP_1373 or PP_4103

47. phosphate transport via ABC system uptake periplasm (PIuabcpp), EC 3.6.3.27
   ATP [cytosol] + H2O [cytosol] + Phosphate [compartment p] -> ADP [cytosol] + H+ [cytosol] + 2 Phosphate [cytosol]
   Genes: (PP_2658 and PP_2659 and PP_2657 and PP_2656) or (PP_5327 and PP_5326 and PP_5328 and PP_5329)

48. selenatenate transport via ABC system periplasm (SELabcpp)
   ATP [cytosol] + H2O [cytosol] + Selenate [compartment p] -> ADP [cytosol] + H+ [cytosol] + Phosphate [cytosol] + Selenate [cytosol]
   Genes: (PP_0237 and PP_0240 and PP_0239) or (PP_5168 and PP_5171 and PP_5170 and PP_4305) or (PP_5168 and PP_5171 and PP_5170 and PP_5169)

49. SO2 transport via diffusion periplasm (SO2tpp)
   Sulfur dioxide [compartment p] <-> Sulfur dioxide [cytosol]
   Genes: PP_s0001

50. sulfate transport in via proton symport periplasm to cytoplasm (SO4t2pp)
   H+ [compartment p] + Sulfate [compartment p] -> H+ [cytosol] + Sulfate [cytosol]
   Genes: PP_0718 or PP_1407

51. sulfate transport via ABC system periplasm (SULabcpp), EC 3.6.3.25
   ATP [cytosol] + H2O [cytosol] + Sulfate [compartment p] -> ADP [cytosol] + H+ [cytosol] + Phosphate [cytosol] + Sulfate [cytosol]
   Genes: (PP_5168 and PP_5171 and PP_5170 and PP_5169) or (PP_5168 and PP_5170 and PP_5169 and PP_4305)

52. thiosulfate transport via ABC system periplasm (TSULabcpp), EC 3.6.3.25
   ATP [cytosol] + H2O [cytosol] + Thiosulfate [compartment p] -> ADP [cytosol] + H+ [cytosol] + Phosphate [cytosol] + Thiosulfate [cytosol]
   Genes: (PP_5168 and PP_5171 and PP_5170 and PP_5169) or (PP_5168 and PP_5170 and PP_5169 and PP_4305)

53. tungstate transport via ABC system periplasm (TUNGSabcpp), EC 3.6.3.55
   ATP [cytosol] + H2O [cytosol] + Tungstate [compartment p] -> ADP [cytosol] + H+ [cytosol] + Phosphate [cytosol] + Tungstate [cytosol]
   Genes: PP_3828 and PP_3829 and PP_3830

54. arsenate reductase (ASR), EC 1.20.4.1
   Arsenate + 2 Reduced glutathione -> Arsenite + Oxidized glutathione + H2O  (cytosol)
   Genes: PP_1645 or PP_2716
   MetaNetX MNXR96114

55. Cadmium Cd2 ABC transporter periplasm (CD2abcpp), EC 3.6.3.3, 3.6.3.46
   ATP [cytosol] + Cadmium [cytosol] + H2O [cytosol] -> ADP [cytosol] + Cadmium [compartment p] + H+ [cytosol] + Phosphate [cytosol]
   Genes: PP_5139

56. cadmium 2 transport in via permease no H (CD2tpp)
   Cadmium [compartment p] -> Cadmium [cytosol]

57. cadmium Cd2 transport out via proton antiport periplasm (CD2t3pp)
   Cadmium [cytosol] + H+ [compartment p] -> Cadmium [compartment p] + H+ [cytosol]
   Genes: PP_4774

58. cobalt Co2 transport out via proton antiport periplasm (COBALT2t3pp)
   Co2+ [cytosol] + H+ [compartment p] -> Co2+ [compartment p] + H+ [cytosol]
   Genes: PP_4774

59. cobalt transport in via permease no H (COBALT2tpp)
   Co2+ [compartment p] -> Co2+ [cytosol]
   Genes: PP_2955 or PP_1843

60. Copper Cu2 ABC transporter periplasm (CU2abcpp), EC 3.6.3, 3.6.3.4
   ATP [cytosol] + Copper [cytosol] + H2O [cytosol] -> ADP [cytosol] + Copper [compartment p] + H+ [cytosol] + Phosphate [cytosol]
   Genes: PP_0586

61. copper transport in via permease no H (CU2tpp)
   Copper [compartment p] -> Copper [cytosol]

62. Potassium ABC transporter periplasm (Kabcpp), EC 3.6.3.10, 3.6.3.12
   ATP [cytosol] + H2O [cytosol] + Potassium [compartment p] -> ADP [cytosol] + H+ [cytosol] + Potassium [cytosol] + Phosphate [cytosol]
   Genes: PP_4161 and PP_4160 and PP_4159

63. potassium transport out via proton antiport periplasm (Kt3pp)
   H+ [compartment p] + Potassium [cytosol] -> H+ [cytosol] + Potassium [compartment p]
   Genes: PP_5246 or PP_5066 or (PP_2230 and PP_2229 and PP_2228 and PP_2227 and PP_2226 and PP_2225) or PP_0713 or PP_3311

64. potassium transport in via proton symport periplasm (Kt2pp)
   H+ [compartment p] + Potassium [compartment p] -> H+ [cytosol] + Potassium [cytosol]
   Genes: PP_1200 or (PP_0065 and PP_3953) or (PP_0065 and PP_4507)

65. manganese Mn2 transport out via proton antiport periplasm (MN2t3pp)
   H+ [compartment p] + Manganese [cytosol] -> H+ [cytosol] + Manganese [compartment p]
   Genes: PP_4774
   MetaNetX MNXR101669

66. manganese transport via ABC system periplasm (MNabc_1), EC 3.6.3.35
   ATP [cytosol] + H2O [cytosol] + Manganese [compartment p] -> ADP [cytosol] + H+ [cytosol] + Manganese [cytosol] + Phosphate [cytosol]
   Genes: PP_3801 and PP_3802 and PP_3803

67. nickle Ni2 transport out via proton antiport periplasm (NI2t3pp)
   H+ [compartment p] + Nickel [cytosol] -> H+ [cytosol] + Nickel [compartment p]
   Genes: PP_4774
   MetaNetX MNXR101956

68. nickel 2 transport in via permease no H (NI2tpp)
   Nickel [compartment p] -> Nickel [cytosol]
   Genes: PP_1843

69. nickel transport via ABC system uptake periplasm (NI2uabcpp), EC 3.6.3.24
   ATP [cytosol] + H2O [cytosol] + Nickel [compartment p] -> ADP [cytosol] + H+ [cytosol] + Nickel [cytosol] + Phosphate [cytosol]
   Genes: PP_2645

70. selenate glutathione reductase (SELGTHR)
   4 Reduced glutathione + 2 H+ + Selenite -> Selenodiglutathione + Oxidized glutathione + 3 H2O  (cytosol)
   MetaNetX MNXR104319

71. selenate glutathione reductase II (SELGTHR2)
   Selenodiglutathione + H+ + NADPH -> Glutathiolselenolate + Reduced glutathione + NADP+  (cytosol)
   MetaNetX MNXR104319

72. selenate glutathione reductase III (SELGTHR3)
   Glutathiolselenolate + NADPH -> Reduced glutathione + NADP+ + Selenide  (cytosol)
   MetaNetX MNXR104320

73. Zinc Zn2 ABC transporter efflux periplasm (ZN2abcpp), EC 3.6.3.5
   ATP [cytosol] + H2O [cytosol] + Zinc [cytosol] -> ADP [cytosol] + H+ [cytosol] + Phosphate [cytosol] + Zinc [compartment p]
   Genes: PP_0041 or PP_5139

74. zinc Zn2 transport via ABC system periplasm (ZNabcpp), EC 3.6.3.5
   ATP [cytosol] + H2O [cytosol] + Zinc [compartment p] -> ADP [cytosol] + H+ [cytosol] + Phosphate [cytosol] + Zinc [cytosol]
   Genes: (PP_0120 and PP_0117 and PP_0118) or (PP_3801 and PP_3802 and PP_3803)

75. zinc Zn2 transport out via proton antiport periplasm (ZN2t3pp)
   H+ [compartment p] + Zinc [cytosol] -> H+ [cytosol] + Zinc [compartment p]
   Genes: PP_4774

Genes: PP_5385, PP_5386, PP_5387, PP_5388, PP_s0001, PP_1645, PP_2716, PP_0928, PP_5139, PP_4774, PP_3959, PP_2955, PP_1843, PP_0586, PP_0238, PP_2417, PP_2416, PP_2418, PP_4881, PP_4882, PP_1078, PP_5196, PP_5195, PP_5380, PP_2205, PP_1082, PP_4161, PP_4160, PP_4159, PP_1200, PP_0065, PP_3953, PP_4507, PP_5246, PP_5066, PP_2230, PP_2229, PP_2228, PP_2227, PP_2226, PP_2225, PP_0713, PP_3311, PP_4471, PP_2645, PP_3801, PP_3802, PP_3803, PP_3828, PP_3829, PP_3830, PP_4031, PP_1132, PP_3958, PP_5233, PP_2106, yfdC, PP_2092, PP_1373, PP_4103, PP_2658, PP_2659, PP_2657, PP_2656, PP_5327, PP_5326, PP_5328, PP_5329, PP_0237, PP_0240, PP_0239, PP_5168, PP_5171, PP_5170, PP_4305, PP_5169, PP_0718, PP_1407, PP_0041, PP_0120, PP_0117, PP_0118